EMBL GEMs endosymbiont of unidentified scaly snail isolate Monju: NAD Metabolism
Organism: endosymbiont of unidentified scaly snail isolate Monju
4 reactions and 3 genes.
The model file names no subsystems; reactions are grouped by the subsystem or pathway that their identifiers have in BiGG, VMH, KEGG or MetaCyc, so a group may be only a fragment of its pathway.

reaction | equation | compartment | EC | gene rule | PMID
Nicotinate-mononucleotide adenylyltransferase | ATP + Deamino-NAD+ + L-Glutamine + H2O => AMP + L-Glutamate + H+ + NAD+ + Diphosphate | cytosol | 6.3.5.1 | WP_043107132.1 | -
Nicotinamide ribonucleotide phosphohydrolase | H2O + NMN => Phosphate + N Ribosylnicotinamide C11H15N2O5 | cytosol | 3.1.3.5 | WP_043107134.1 or WP_043107604.1 | -
Nicotinate D-ribonucleotide synthase (ATP) | ATP + Nicotinate D-ribonucleoside => ADP + H+ + Nicotinate D-ribonucleotide | cytosol | 2.7.1.173 | WP_043107134.1 | -
5'-nucleotidase | H2O + Nicotinate D-ribonucleotide => Phosphate + Nicotinate D-ribonucleoside | cytosol | 3.1.3.5 | WP_043107604.1 | -

Genes: WP_043107132.1, WP_043107134.1, WP_043107604.1